Path2Models BMID000000142757: Reactions with no subsystem
Organism: Rickettsia prowazekii str. NMRC Madrid E
7 reactions and 13 genes.

1. succinate:acceptor oxidoreductase (MNXR56677_i), EC 1.3.99.1
   AH2 + fumarate(2-) <=> succinate(2-) + an oxidized electron acceptor  (intracellular)
   Genes: H374_1120 or H374_280 or H374_290 or H374_300
   KEGG R00412

2. citrate hydroxymutase (MNXR30608_i), EC 4.2.1.3
   isocitrate(3-) <=> citrate  (intracellular)
   Genes: H374_2470
   KEGG R01324

3. citrate oxaloacetate-lyase (forming acetate from the pro-S carboxymethyl group of citrate) (MNXR1171_i), EC 4.1.3.6
   citrate <=> acetate + oxaloacetate  (intracellular)
   Genes: H374_1970
   KEGG R00362

4. pyruvate:NAD+ 2-oxidoreductase (CoA-acetylating) (MNXR4132_i), EC 1.2.1.-, 1.2.1.51, 1.2.4.1, 1.8.1.4, 2.3.1.12
   CoA + pyruvate + NAD(+) <=> NADH(2-) + CO(2) + acetyl-CoA(4-)  (intracellular)
   Genes: H374_2410 or H374_5380 or H374_6100 or H374_8280 or H374_8290
   KEGG R00209

5. 2-Oxoglutarate dehydrogenase complex (MNXR595_i), EC 1.2.1.52, 1.2.4.2, 1.8.1.4, 2.3.1.61
   CoA + 2-oxoglutarate + NAD(+) <=> NADH(2-) + CO(2) + succinyl-CoA(5-)  (intracellular)
   Genes: H374_2410 or H374_6100 or H374_9150 or H374_9160
   KEGG R08549

6. 2-oxoglutarate:[dihydrolipoyllysine-residue succinyltransferase]-lipoyllysine 2-oxidoreductase (decarboxylating, acceptor-succinylating) (MNXR48458_i), EC 1.2.4.2
   2 H(+) + 2-oxoglutarate + Enzyme N6-(lipoyl)lysine <=> CO(2) + [Dihydrolipoyllysine-residue succinyltransferase] S-succinyldihydrolipoyllysine  (intracellular)
   Genes: H374_2410 or H374_6100 or H374_9150 or H374_9160
   KEGG R01700

7. BIOMASS_REACTION
   glycine + L-tyrosine zwitterion + L-aspartate(1-) + L-lysinium(1+) + L-threonine zwitterion + L-isoleucine zwitterion + L-leucine zwitterion + L-valine zwitterion + L-argininium(1+) + L-asparagine zwitterion + glutamate(1-) + L-glutamine zwitterion + L-proline + L-histidine zwitterion + L-alanine zwitterion + L-serine + L-cysteine zwitterion + L-methionine zwitterion + L-phenylalanine + L-tryptophan zwitterion + AMP + GMP(3-) + CMP + UMP(2-) + dAMP + dGMP(2-) + dCMP(2-) + dTMP + glycogen + ATP => ADP + phosphate + biomass  (biomass)

Genes: H374_1120, H374_280, H374_290, H374_300, H374_2470, H374_2410, H374_5380, H374_6100, H374_8280, H374_8290, H374_9150, H374_9160, H374_1970